JX_bin_15_pep (JianfengLiu1/Biohydrogen_GEMs_iMeta): Nucleotide Metabolism
Organism: an organism or community that the file does not name
16 reactions and 6 genes.
The model file names no subsystems; reactions are grouped by the subsystem or pathway that their identifiers have in BiGG, VMH, KEGG or MetaCyc, so a group may be only a fragment of its pathway.

1. Adenylate kinase (Inorganic triphosphate) (ADK2), EC 2.7.4.3
   AMP + Inorganic triphosphate <-> ADP + Diphosphate  (cytosol)
   Genes: JX_bin_15_GM001070

2. Adenylate kinase (Inorganic triphosphate) (ADK2_1)
   AMP + Inorganic triphosphate <-> ADP + Diphosphate  (cytosol)
   Genes: JX_bin_15_GM001070

3. CMP deaminase (CMPDAi), EC 3.5.4.12
   CMP + H2O + H+ -> Ammonium + UMP  (cytosol)
   Genes: JX_bin_15_GM000489

4. CTP synthase  NH3 (CTPS1), EC 6.3.4.2
   ATP + Ammonium + UTP -> ADP + CTP + 2 H+ + Phosphate  (cytosol)
   Genes: JX_bin_15_GM000888

5. Dihydoorotic acid dehydrogenase NAD (DHORD6)
   (S)-Dihydroorotate + NAD+ -> H+ + NADH + Orotate  (cytosol)
   Genes: JX_bin_15_GM000394

6. Deoxyuridine phosphorylase (DURIPP_1)
   Deoxyuridine + Phosphate <-> 2-Deoxy-D-ribose 1-phosphate + Uracil  (cytosol)
   Genes: JX_bin_15_GM000407 or JX_bin_15_GM000815

7. Purine-nucleoside phosphorylase (Deoxyadenosine) (PUNP2_1)
   Deoxyadenosine + Phosphate <-> 2-Deoxy-D-ribose 1-phosphate + Adenine  (cytosol)
   Genes: JX_bin_15_GM000815

8. Purine-nucleoside phosphorylase (Deoxyguanosine) (PUNP4_1)
   Deoxyguanosine + Phosphate <-> 2-Deoxy-D-ribose 1-phosphate + Guanine  (cytosol)
   Genes: JX_bin_15_GM000815

9. Purine-nucleoside phosphorylase (Deoxyinosine) (PUNP6_1)
   Deoxyinosine + Phosphate <-> 2-Deoxy-D-ribose 1-phosphate + Hypoxanthine  (cytosol)
   Genes: JX_bin_15_GM000815

10. Purine-nucleoside phosphorylase (Inosine) (PUNP5_1)
   Inosine + Phosphate <-> Hypoxanthine + Alpha-D-Ribose 1-phosphate  (cytosol)
   Genes: JX_bin_15_GM000815

11. Purine-nucleoside phosphorylase (Adenosine) (PUNP1_1)
   Adenosine + Phosphate <-> Adenine + Alpha-D-Ribose 1-phosphate  (cytosol)
   Genes: JX_bin_15_GM000815

12. Purine-nucleoside phosphorylase (Xanthosine) (PUNP7_1)
   Phosphate + Xanthosine <-> Alpha-D-Ribose 1-phosphate + Xanthine  (cytosol)
   Genes: JX_bin_15_GM000815

13. Pyrimidine-nucleoside phosphorylase (cytosine) (PYNP1_1)
   Cytidine + Phosphate <-> Cytosine + Alpha-D-Ribose 1-phosphate  (cytosol)
   Genes: JX_bin_15_GM000407

14. NAD kinase dTTP (NADKd)
   DTTP + NAD+ <-> DTDP + NADP+ + H+  (cytosol)

15. Purine-nucleoside phosphorylase (Guanosine) (PUNP3_1)
   Guanosine + Phosphate -> Guanine + Alpha-D-Ribose 1-phosphate  (cytosol)
   Genes: JX_bin_15_GM000815

16. Pyrimidine-nucleoside phosphorylase (uracil) (PYNP2r_1)
   Phosphate + Uridine -> Alpha-D-Ribose 1-phosphate + Uracil  (cytosol)
   Genes: JX_bin_15_GM000407